One subsystem of 203275.8 (emmamglass/PATHGENN), a genome-scale metabolic model of Tannerella forsythia 92A2: 6 reactions and 4 genes.
The model file names no subsystems; reactions are grouped by the subsystem or pathway that their identifiers have in BiGG, VMH, KEGG or MetaCyc, so a group may be only a fragment of its pathway.
Gene identifiers with a prefix, such as mem:Memar_0914, appear to be sequence matches in KEGG and can belong to other species.

1. Dienelactone Hydrolase, EC 3.1.1.45
   2-Chloro-5-methyl-cis-dienelactone + H2O <-> 2-Chloro-5-methylmaleylacetate + H+  (cytosol)
   Genes: mem:Memar_0914 or thc:TCCBUS3UF1_17280

2. Dienelactone Hydrolase, EC 3.1.1.45
   3-Chloro-2-methylmaleylacetate + H+ -> 3-Chloro-2-methyldienelactone + H2O  (cytosol)
   Genes: mem:Memar_0914 or thc:TCCBUS3UF1_17280

3. 4-Methylmuconolactone lyase (decyclizing), EC 5.5.1.1, 5.5.1.7
   4-Methylmuconolactone -> H+ + 3-Methyl-cis,cis-muconate  (cytosol)
   Genes: bge:BC1002_4686

4. muconate cycloisomerase, EC 5.5.1.1
   3-Methyl-cis,cis-muconate + H+ <-> 3-Methylmuconolactone  (cytosol)
   Genes: bge:BC1002_4686

5. toluene, ferredoxin:oxygen oxidoreductase, EC 1.14.13.-, 1.14.15.-
   Phenylcarbinol + H2O + Oxidizedferredoxin <-> Toluol + O2 + 2 H+ + Reducedferredoxin  (cytosol)
   Genes: mbs:MRBBS_1308

6. Toluene,Nadph:Oxogen Oxidoreductase (3-Hydroxylating), EC 1.14.13.-
   NADPH + O2 + H+ + Toluol -> m-Cresol + H2O + NADP  (cytosol)
   Genes: mbs:MRBBS_1308

Subsystem: Toluene degradation